EMBL GEMs Actinomyces radingae DSM 9169: Glycolysis / Gluconeogenesis
Organism: Actinomyces radingae DSM 9169
21 reactions and 29 genes.
The model file names no subsystems; reactions are grouped by the subsystem or pathway that their identifiers have in BiGG, VMH, KEGG or MetaCyc, so a group may be only a fragment of its pathway.

1. Enolase (ENO), EC 4.2.1.11
   D-Glycerate 2-phosphate <-> H2O + Phosphoenolpyruvate  (cytosol)
   Genes: WP_058237087.1

2. Pyruvate kinase (PYK), EC 2.7.1.40
   ADP + H+ + Phosphoenolpyruvate -> ATP + Pyruvate  (cytosol)
   Genes: WP_092648555.1

3. L-lactate dehydrogenase (LDH_L), EC 1.1.1.27
   L-Lactate + NAD+ <-> H+ + NADH + Pyruvate  (cytosol)
   Genes: WP_058236451.1

4. Phosphoenolpyruvate synthase (PPS), EC 2.7.9.2
   ATP + H2O + Pyruvate -> AMP + 2 H+ + Phosphoenolpyruvate + Phosphate  (cytosol)
   Genes: WP_092648289.1

5. PEPCK re (PEPCK_re), EC 4.1.1.32
   GTP + Oxaloacetate -> CO2 + GDP + Phosphoenolpyruvate  (cytosol)
   Genes: WP_070727785.1

6. Phosphoglycerate mutase (PGM), EC 5.4.2.12
   D-Glycerate 2-phosphate <-> 3-Phospho-D-glycerate  (cytosol)
   Genes: WP_058237213.1 or WP_058237742.1 or WP_082628664.1 or WP_092648482.1 or WP_092648534.1

7. Phosphoglycerate kinase (PGK), EC 2.7.2.3
   3-Phospho-D-glycerate + ATP <-> 3-Phospho-D-glyceroyl phosphate + ADP  (cytosol)
   Genes: WP_058236670.1

8. Glyceraldehyde-3-phosphate dehydrogenase (GAPD), EC 1.2.1.59
   Glyceraldehyde 3-phosphate + NAD+ + Phosphate <-> 3-Phospho-D-glyceroyl phosphate + H+ + NADH  (cytosol)
   Genes: WP_058236669.1

9. Fructose-bisphosphate aldolase (FBA), EC 4.1.2.13
   D-Fructose 1,6-bisphosphate <-> Dihydroxyacetone phosphate + Glyceraldehyde 3-phosphate  (cytosol)
   Genes: WP_058237279.1

10. Triose-phosphate isomerase (TPI), EC 5.3.1.1
   Dihydroxyacetone phosphate <-> Glyceraldehyde 3-phosphate  (cytosol)
   Genes: WP_058236670.1 or WP_058236671.1

11. Fructose-bisphosphatase (FBP), EC 3.1.3.11
   D-Fructose 1,6-bisphosphate + H2O -> D-Fructose 6-phosphate + Phosphate  (cytosol)
   Genes: WP_058237012.1

12. Phosphofructokinase (PFK), EC 2.7.1.11
   ATP + D-Fructose 6-phosphate -> ADP + D-Fructose 1,6-bisphosphate + H+  (cytosol)
   Genes: WP_058236557.1 or WP_058237519.1 or WP_092649128.1

13. Glucose-6-phosphate isomerase (PGI), EC 5.3.1.9
   D-Glucose 6-phosphate <-> D-Fructose 6-phosphate  (cytosol)
   Genes: WP_092649127.1

14. Glucose-6-phosphate phosphatase (G6PP), EC 3.1.3.9
   D-Glucose 6-phosphate + H2O -> D-Glucose + Phosphate  (cytosol)
   Genes: WP_082628542.1 or WP_092648494.1

15. Hexokinase (D-glucose:ATP) (HEX1), EC 2.7.1.2
   ATP + D-Glucose -> ADP + D-Glucose 6-phosphate + H+  (cytosol)
   Genes: WP_092648559.1 or WP_092648562.1 or WP_092648959.1

16. 1,4-alpha-glucan branching enzyme (glycogen -> bglycogen) (GLBRAN2), EC 2.4.1.18
   Glycogen -> Branching glycogen  (cytosol)
   Genes: WP_092648671.1

17. Glycogen phosphorylase (GLCP2), EC 2.4.1.1
   Branching glycogen + Phosphate -> D-Glucose 1-phosphate  (cytosol)
   Genes: WP_058236971.1

18. Glucose-1-phosphate adenylyltransferase (GLGC), EC 2.7.7.27
   ATP + D-Glucose 1-phosphate + H+ -> ADPglucose + Diphosphate  (cytosol)
   Genes: WP_070726614.1

19. Glycogen synthase (ADPGlc) (GLCS1), EC 2.4.1.21
   ADPglucose -> ADP + Glycogen + H+  (cytosol)

20. Glycogen phosphorylase (GLCP)
   Glycogen + Phosphate -> D-Glucose 1-phosphate  (cytosol)
   Genes: WP_058236971.1 or WP_092648671.1

21. Glycogen debranching enzyme (bglycogen -> glycogen) (GLDBRAN2), EC 2.4.1.18
   Branching glycogen -> Glycogen  (cytosol)
   Genes: WP_092648523.1 or WP_092648666.1